Glycerophospholipid metabolism in Streptococcus uberis
Subsystem of 1349.244 (emmamglass/PATHGENN), a genome-scale metabolic model of Streptococcus uberis. It holds 13 reactions and 11 genes.
The model file names no subsystems; reactions are grouped by the subsystem or pathway that their identifiers have in BiGG, VMH, KEGG or MetaCyc, so a group may be only a fragment of its pathway.
Gene identifiers with a prefix, such as sub:SUB0616, appear to be sequence matches in KEGG and can belong to other species.

1. Glycerophosphodiester phosphodiesterase (Glycerophosphoethanolamine), EC 3.1.4.2, 3.1.4.46
   Glycerophosphoethanolamine + H2O => Glycerol-3-phosphate + Aminoethanol + H+  (cytosol)
   Genes: sub:SUB0616 or sub:SUB0740

2. CDPdiacylglycerol:sn-glycerol-3-phosphate 3-phosphatidyltransferase, EC 2.7.8.5
   CDP-diacylglycerol + Glycerol-3-phosphate <=> CMP + H+ + Phosphatidylglycerophosphate  (cytosol)
   Genes: sub:SUB1855

3. Phosphatidylglycerophosphate phosphohydrolase, EC 3.1.3.27
   Phosphatidylglycerophosphate + H2O <=> Phosphatidylglycerol + Phosphate  (cytosol)
   Genes: bpu:BPUM_2891

4. cardiolipin synthase, EC 2.7.8.-
   2 Phosphatidylglycerol <=> Glycerol + Cardiolipin  (cytosol)
   Genes: xph:XppCFBP6546_13635 or sub:SUB0940

5. Glycerol-3-Phosphate Oxidase, EC 1.1.3.21
   O2 + Glycerol-3-phosphate => H2O2 + Glycerone-phosphate  (cytosol)
   Genes: sub:SUB1432

6. 1.1.1.8-RXN, EC 1.1.1.94
   NAD + Glycerol-3-phosphate <=> NADH + H+ + Glycerone-phosphate  (cytosol)
   Genes: sub:SUB1691

7. Glycerol-3-Phosphate Dehydrogenase (Nad(P)+)-(Nadp), EC 1.1.1.94
   NADP + Glycerol-3-phosphate <=> NADPH + H+ + Glycerone-phosphate  (cytosol)
   Genes: sub:SUB1691

8. CTP:sn-glycerol-3-phosphate cytidylyltransferase, EC 2.7.7.39
   CTP + Glycerol-3-phosphate => PPi + CDPglycerol  (cytosol)

9. Phosphatidylethanolamine phosphatidohydrolase, EC 3.1.4.4
   Phosphatidylethanolamine + H2O <=> H+ + Aminoethanol + 1,2-diacyl-sn-glycerol 3-phosphate  (cytosol)
   Genes: fsi:Flexsi_0525

10. Phosphatidylcholine phosphatidohydrolase, EC 3.1.4.4
   Lecithin + H2O <=> H+ + Choline + 1,2-diacyl-sn-glycerol 3-phosphate  (cytosol)
   Genes: fsi:Flexsi_0525

11. CTP:phosphatidate cytidyltransferase, EC 2.7.7.41
   CTP + 1,2-diacyl-sn-glycerol 3-phosphate <=> PPi + CDP-diacylglycerol  (cytosol)
   Genes: sub:SUB0253

12. Sn-Glycero-3-Phosphocholine Glycerophosphohydrolase, EC 3.1.4.2, 3.1.4.46
   Glycerophosphocholine + H2O => Choline + H+ + Glycerol-3-phosphate  (cytosol)
   Genes: sub:SUB0616 or sub:SUB0740

13. Phsophatidyl-L-serine carboxy-lyase, EC 4.1.1.65
   ps_BS + H+ <=> CO2 + Phosphatidylethanolamine  (cytosol)
   Genes: lbl:LBL_1850

Genes: sub:SUB0616, sub:SUB0740, bpu:BPUM_2891, fsi:Flexsi_0525, xph:XppCFBP6546_13635, sub:SUB0940, sub:SUB1855, lbl:LBL_1850, sub:SUB1432, sub:SUB1691, sub:SUB0253